A KEGG organism pathway
Organism: Boseongicola sp. MH-Pat-all_autometa_1-3 (Prokaryotes > Bacteria > Alphaproteobacteria > Boseongicola)
Genes are placed on KEGG's reference pathway by orthology. The organism may not use every step.
Only part of this genome's gene assignments is listed here.

Reaction sequence 1:
(1) Pyruvate => (S)-2-Acetolactate. (S)-2-Acetolactate + CO2 <=> 2 Pyruvate (R00226, EC 2.2.1.6). Catalysed by acetolactate synthase I/III small subunit: ilvN (GKR98_03625).
(2) (S)-2-Acetolactate <=> 3-Hydroxy-3-methyl-2-oxobutanoic acid (R05071, EC 1.1.1.86). Catalysed by ketol-acid reductoisomerase: ilvC (GKR98_16905).
(3) 3-Hydroxy-3-methyl-2-oxobutanoic acid => (R)-2,3-Dihydroxy-3-methylbutanoate. (R)-2,3-Dihydroxy-3-methylbutanoate + NADP+ <=> 3-Hydroxy-3-methyl-2-oxobutanoic acid + NADPH + H+ (R04440, EC 1.1.1.86). Catalysed by ketol-acid reductoisomerase: ilvC.
- Alternative to steps 2-3: (S)-2-Acetolactate => (R)-2,3-Dihydroxy-3-methylbutanoate. (R)-2,3-Dihydroxy-3-methylbutanoate + NADP+ <=> (S)-2-Acetolactate + NADPH + H+ (R04439, EC 1.1.1.86). Catalysed by ketol-acid reductoisomerase: ilvC.
(4) (R)-2,3-Dihydroxy-3-methylbutanoate => 3-Methyl-2-oxobutanoic acid. (R)-2,3-Dihydroxy-3-methylbutanoate <=> 3-Methyl-2-oxobutanoic acid + H2O (R04441, EC 4.2.1.9). Catalysed by dihydroxy-acid dehydratase: ilvD (GKR98_02755).
(5) 3-Methyl-2-oxobutanoic acid <=> L-Valine. L-Valine + 2-Oxoglutarate <=> 3-Methyl-2-oxobutanoic acid + L-Glutamate (R01214, EC 2.6.1.42). Catalysed by branched-chain amino acid aminotransferase: GKR98_11605.
(6) New starting compound: 2-Oxobutanoate => (S)-2-Aceto-2-hydroxybutanoate. Pyruvate + 2-Oxobutanoate <=> (S)-2-Aceto-2-hydroxybutanoate + CO2 (R08648, EC 2.2.1.6). Catalysed by acetolactate synthase I/III small subunit: ilvN.
(7) (S)-2-Aceto-2-hydroxybutanoate <=> (R)-3-Hydroxy-3-methyl-2-oxopentanoate (R05069, EC 1.1.1.86). Catalysed by ketol-acid reductoisomerase: ilvC.
(8) (R)-3-Hydroxy-3-methyl-2-oxopentanoate => (R)-2,3-Dihydroxy-3-methylpentanoate. (R)-2,3-Dihydroxy-3-methylpentanoate + NADP+ <=> (R)-3-Hydroxy-3-methyl-2-oxopentanoate + NADPH + H+ (R05068, EC 1.1.1.86). Catalysed by ketol-acid reductoisomerase: ilvC.
(9) (R)-2,3-Dihydroxy-3-methylpentanoate => (S)-3-Methyl-2-oxopentanoic acid. (R)-2,3-Dihydroxy-3-methylpentanoate <=> (S)-3-Methyl-2-oxopentanoic acid + H2O (R05070, EC 4.2.1.9). Catalysed by dihydroxy-acid dehydratase: ilvD.
(10) (S)-3-Methyl-2-oxopentanoic acid <=> L-Isoleucine. L-Isoleucine + 2-Oxoglutarate <=> (S)-3-Methyl-2-oxopentanoic acid + L-Glutamate (R02199, EC 2.6.1.42). Catalysed by branched-chain amino acid aminotransferase: GKR98_11605.

Reaction sequence 2 (genes listed for only part of it):
(1) L-Glutamate => N-Acetyl-L-glutamate. Acetyl-CoA + L-Glutamate <=> CoA + N-Acetyl-L-glutamate (R00259, EC 2.3.1.1). Catalysed by glutamate N-acetyltransferase / amino-acid N-acetyltransferase: argJ (GKR98_15000).
(2) N-Acetyl-L-glutamate => N-Acetyl-L-glutamate 5-phosphate. ATP + N-Acetyl-L-glutamate <=> ADP + N-Acetyl-L-glutamate 5-phosphate (R02649, EC 2.7.2.8). Catalysed by acetylglutamate kinase: argB (GKR98_00690).
(3) N-Acetyl-L-glutamate 5-phosphate => N-Acetyl-L-glutamate 5-semialdehyde. Reaction R03443.
(4) N-Acetyl-L-glutamate 5-semialdehyde => N-Acetylornithine. Reaction R02283.
(5) N-Acetylornithine => L-Ornithine. N-Acetylornithine + H2O <=> Acetate + L-Ornithine (R00669, EC 3.5.1.16). Catalysed by acetylornithine deacetylase: argE (GKR98_02395). Alternatively: N-Acetylornithine + L-Glutamate <=> L-Ornithine + N-Acetyl-L-glutamate (R02282, EC 2.3.1.35). Catalysed by glutamate N-acetyltransferase / amino-acid N-acetyltransferase: argJ.

Reaction sequence 3 (genes listed for only part of it):
(1) Oxaloacetate + Acetyl-CoA => Citrate. Citrate + CoA <=> Acetyl-CoA + H2O + Oxaloacetate (R00351, EC 2.3.3.1). Catalysed by citrate synthase: gltA (GKR98_05395).
(2) Citrate => Isocitrate. Citrate <=> cis-Aconitate + H2O (R01325, EC 4.2.1.3). Catalysed by aconitate hydratase A / 2-methylisocitrate dehydratase: acnA (GKR98_01495), acnA (GKR98_04000). Then: Isocitrate <=> cis-Aconitate + H2O (R01900, EC 4.2.1.3). Catalysed by aconitate hydratase A / 2-methylisocitrate dehydratase: acnA. Alternatively: Citrate <=> Isocitrate (R01324, EC 4.2.1.3). Catalysed by aconitate hydratase A / 2-methylisocitrate dehydratase: acnA.
(3) Isocitrate => 2-Oxoglutarate. Reaction R01899 then R00268 or R00267 or R00709.

Reaction sequence 4:
(1) 3-Methyl-2-oxobutanoic acid + Acetyl-CoA => alpha-Isopropylmalate. alpha-Isopropylmalate + CoA <=> Acetyl-CoA + 3-Methyl-2-oxobutanoic acid + H2O (R01213, EC 2.3.3.13). Catalysed by 2-isopropylmalate synthase: GKR98_10780.
(2) alpha-Isopropylmalate => (2R,3S)-3-Isopropylmalate. alpha-Isopropylmalate <=> 2-Isopropylmaleate + H2O (R03968, EC 4.2.1.33). Catalysed by 3-isopropylmalate/(R)-2-methylmalate dehydratase large subunit: leuC (GKR98_11085); 3-isopropylmalate/(R)-2-methylmalate dehydratase small subunit: leuD (GKR98_11080). Then: (2R,3S)-3-Isopropylmalate <=> 2-Isopropylmaleate + H2O (R04001, EC 4.2.1.33). Catalysed by 3-isopropylmalate/(R)-2-methylmalate dehydratase large subunit: leuC; 3-isopropylmalate/(R)-2-methylmalate dehydratase small subunit: leuD.
(3) (2R,3S)-3-Isopropylmalate => 4-Methyl-2-oxopentanoate. (2R,3S)-3-Isopropylmalate + NAD+ <=> (2S)-2-Isopropyl-3-oxosuccinate + NADH + H+ (R04426, EC 1.1.1.85). Catalysed by 3-isopropylmalate dehydrogenase: leuB (GKR98_11055). Then: 4-Methyl-2-oxopentanoate + CO2 <=> (2S)-2-Isopropyl-3-oxosuccinate (R01652). Non-enzymatic.

Reaction sequence 5 (genes listed for only part of it):
(1) Pyruvate => (R)-2-Methylmalate. Reaction R07399.
(2) (R)-2-Methylmalate => 2-Methylmaleate. (R)-2-Methylmalate <=> 2-Methylmaleate + H2O (R03896, EC 4.2.1.35). Catalysed by 3-isopropylmalate/(R)-2-methylmalate dehydratase large subunit: leuC; 3-isopropylmalate/(R)-2-methylmalate dehydratase small subunit: leuD.
(3) 2-Methylmaleate => D-erythro-3-Methylmalate. 2-Methylmaleate + H2O <=> D-erythro-3-Methylmalate (R03898, EC 4.2.1.35). Catalysed by 3-isopropylmalate/(R)-2-methylmalate dehydratase large subunit: leuC; 3-isopropylmalate/(R)-2-methylmalate dehydratase small subunit: leuD.
(4) D-erythro-3-Methylmalate => 2-Oxobutanoate. 2-Oxobutanoate + CO2 + NADH + H+ <=> D-erythro-3-Methylmalate + NAD+ (R00994, EC 1.1.1.85). Catalysed by 3-isopropylmalate dehydrogenase: leuB.

Further reactions:
- 2-Oxoglutarate => Succinyl-CoA. 2-Oxoglutarate + CoA + NAD+ <=> Succinyl-CoA + CO2 + NADH + H+ (R08549, EC 1.2.1.105). Catalysed by 2-oxoglutarate dehydrogenase E1 component: GKR98_08775; dihydrolipoyl dehydrogenase: lpdA (GKR98_04250); 2-oxoglutarate dehydrogenase E2 component (dihydrolipoamide succinyltransferase): odhB (GKR98_08780).
- 2-Oxoadipate => Glutaryl-CoA. 2-Oxoadipate + CoA + NAD+ <=> Glutaryl-CoA + CO2 + NADH + H+ (R01933, EC 1.2.1.-). Catalysed by dihydrolipoyl dehydrogenase: lpdA; 2-oxoglutarate dehydrogenase E2 component (dihydrolipoamide succinyltransferase): odhB.
- Pyruvate => Acetyl-CoA. Pyruvate + CoA + NAD+ <=> Acetyl-CoA + CO2 + NADH + H+ (R00209, EC 1.2.1.104). Catalysed by pyruvate dehydrogenase E1 component subunit alpha: pdhA (GKR98_13430); pyruvate dehydrogenase E1 component subunit beta: GKR98_13420; dihydrolipoyl dehydrogenase: lpdA; pyruvate dehydrogenase E2 component (dihydrolipoyllysine-residue acetyltransferase): GKR98_13405.
- 3-Methyl-2-oxobutanoic acid => 2-Methylpropanoyl-CoA. 3-Methyl-2-oxobutanoic acid + CoA + NAD+ <=> 2-Methylpropanoyl-CoA + CO2 + NADH + H+ (R01210, EC 1.2.1.25). Catalysed by dihydrolipoyl dehydrogenase: lpdA; 2-oxoisovalerate dehydrogenase E1 component: GKR98_17790.
- 2-Oxobutanoate <=> (S)-2-Aminobutanoate. (S)-2-Aminobutanoate + 2-Oxoglutarate <=> 2-Oxobutanoate + L-Glutamate (R10991, EC 2.6.1.42). Catalysed by branched-chain amino acid aminotransferase: GKR98_11605.
- (S)-3-Methyl-2-oxopentanoic acid => (S)-2-Methylbutanoyl-CoA. (S)-3-Methyl-2-oxopentanoic acid + CoA + NAD+ <=> (S)-2-Methylbutanoyl-CoA + CO2 + NADH + H+ (R03171, EC 1.2.1.25). Catalysed by dihydrolipoyl dehydrogenase: lpdA; 2-oxoisovalerate dehydrogenase E1 component: GKR98_17790.
- alpha-Isopropylmalate => (2R,3S)-3-Isopropylmalate. (2R,3S)-3-Isopropylmalate <=> alpha-Isopropylmalate (R10170, EC 4.2.1.33). Catalysed by 3-isopropylmalate/(R)-2-methylmalate dehydratase large subunit: leuC; 3-isopropylmalate/(R)-2-methylmalate dehydratase small subunit: leuD.
- (2R,3S)-3-Isopropylmalate => 4-Methyl-2-oxopentanoate. (2R,3S)-3-Isopropylmalate + NAD+ <=> 4-Methyl-2-oxopentanoate + CO2 + NADH + H+ (R10052, EC 1.1.1.85). Catalysed by 3-isopropylmalate dehydrogenase: leuB.
- 4-Methyl-2-oxopentanoate <=> L-Leucine. L-Leucine + 2-Oxoglutarate <=> 4-Methyl-2-oxopentanoate + L-Glutamate (R01090, EC 2.6.1.42). Catalysed by branched-chain amino acid aminotransferase: GKR98_11605.
- 4-Methyl-2-oxopentanoate => 3-Methylbutanoyl-CoA. 4-Methyl-2-oxopentanoate + CoA + NAD+ <=> 3-Methylbutanoyl-CoA + CO2 + NADH + H+ (R01651, EC 1.2.1.25). Catalysed by dihydrolipoyl dehydrogenase: lpdA; 2-oxoisovalerate dehydrogenase E1 component: GKR98_17790.
- 2-(2'-Methylthio)ethylmalic acid <=> 3-(2'-Methylthio)ethylmalic acid (R08620, EC 4.2.1.170). Catalysed by 3-isopropylmalate/(R)-2-methylmalate dehydratase large subunit: leuC.
- Links 2-Oxo-5-methylthiopentanoic acid and Homomethionine. 2-Oxo-5-methylthiopentanoic acid + L-Amino acid <=> Homomethionine + 2-Oxo acid (R08622, EC 2.6.1.-). Catalysed by branched-chain amino acid aminotransferase: GKR98_11605.
- 2-(3'-Methylthio)propylmalic acid <=> 3-(3'-Methylthio)propylmalic acid (R08624, EC 4.2.1.170). Catalysed by 3-isopropylmalate/(R)-2-methylmalate dehydratase large subunit: leuC.
- Links 2-Oxo-6-methylthiohexanoic acid and Dihomomethionine. 2-Oxo-6-methylthiohexanoic acid + L-Amino acid <=> Dihomomethionine + 2-Oxo acid (R08626, EC 2.6.1.-). Catalysed by branched-chain amino acid aminotransferase: GKR98_11605.
- 2-(4'-Methylthio)butylmalic acid <=> 3-(4'-Methylthio)butylmalic acid (R08628, EC 4.2.1.170). Catalysed by 3-isopropylmalate/(R)-2-methylmalate dehydratase large subunit: leuC.
- 2-(5'-Methylthio)pentylmalic acid <=> 3-(5'-Methylthio)pentylmalic acid (R08634, EC 4.2.1.170). Catalysed by 3-isopropylmalate/(R)-2-methylmalate dehydratase large subunit: leuC.
- 2-(6'-Methylthio)hexylmalic acid <=> 3-(6'-Methylthio)hexylmalic acid (R08641, EC 4.2.1.170). Catalysed by 3-isopropylmalate/(R)-2-methylmalate dehydratase large subunit: leuC.
- 2-(7'-Methylthio)heptylmalic acid <=> 3-(7'-Methylthio)heptylmalic acid (R08645, EC 4.2.1.170). Catalysed by 3-isopropylmalate/(R)-2-methylmalate dehydratase large subunit: leuC.

This pathway is 2-Oxocarboxylic acid metabolism - Boseongicola sp. MH-Pat-all_autometa_1-3.
KEGG pathway bosg01210
Class: Pathway map

2-Oxocarboxylic acids, also called 2-oxo acids and alpha-keto acids, are the most elementary set of metabolites that includes pyruvate (2-oxopropanoate), 2-oxobutanoate, oxaloacetate (2-oxosuccinate) and 2-oxoglutarate. This diagram illustrates the architecture of chain extension and modification reaction modules for 2-oxocarboxylic acids. The chain extension module RM001 is a tricarboxylic pathway where acetyl-CoA derived carbon is used to extend the chain length by one. The chain modification modules RM002 (including RM032) and RM033, together with a reductive amination step (RC00006 or RC00036), generate basic and branched-chain amino acids, respectively. The modification module RM030 is used in the biosynthesis of glucosinolates, a class of plant secondary metabolites, for conversion to oxime followed by addition of thio-glucose moiety. Furthermore, the chain extension from 2-oxoadipate to 2-oxosuberate is followed by coenzyme B biosynthesis in methonogenic archaea.

Modules complete in this genome:
- Valine/isoleucine biosynthesis, pyruvate => valine / 2-oxobutanoate => isoleucine (M00019)
- Ornithine biosynthesis, glutamate => ornithine (M00028)
- Citrate cycle, first carbon oxidation, oxaloacetate => 2-oxoglutarate (M00010)
- Citrate cycle, second carbon oxidation, 2-oxoglutarate => oxaloacetate (M00011)
- Leucine biosynthesis, 2-oxoisovalerate => 2-oxoisocaproate (M00432)
- Pyruvate oxidation, pyruvate => acetyl-CoA (M00307)
